Pathway: Valine, leucine and isoleucine degradation - Streptomyces sp. 71268
KEGG pathway strz00280
Organism: Streptomyces sp. 71268 (Prokaryotes > Bacteria > Actinomycetota > Streptomyces)
The steps and any description are KEGG's general ones. This genome's genes are matched to them by orthology.
Only part of this genome's gene assignments is listed here.
Class: Metabolism > Amino acid metabolism

## Propanoyl-CoA metabolism, propanoyl-CoA => succinyl-CoA (module M00741, complete in this genome)
1. Propanoyl-CoA => (S)-Methylmalonyl-CoA. ATP + Propanoyl-CoA + HCO3- <=> ADP + Orthophosphate + (S)-Methylmalonyl-CoA (R01859, EC 6.4.1.3). Catalysed by acetyl-CoA/propionyl-CoA/long-chain acyl-CoA carboxylase, biotin carboxylase, biotin carboxyl carrier protein: OYE22_17960, OYE22_20890; propionyl-CoA/long-chain acyl-CoA carboxylase carboxyl transferase subunit: OYE22_20915; acyl-CoA carboxylase epsilon subunit: OYE22_17955, OYE22_20910.
2. (S)-Methylmalonyl-CoA <=> (R)-Methylmalonyl-CoA. (R)-Methylmalonyl-CoA <=> (S)-Methylmalonyl-CoA (R02765, EC 5.1.99.1). Catalysed by methylmalonyl-CoA/ethylmalonyl-CoA epimerase: mce (OYE22_08800).
3. (R)-Methylmalonyl-CoA <=> Succinyl-CoA (R00833, EC 5.4.99.2). Catalysed by methylmalonyl-CoA mutase: mutA (OYE22_32320), scpA (OYE22_32325).

## Leucine degradation, leucine => acetoacetate + acetyl-CoA (module M00036, partly present)
1. L-Leucine <=> 4-Methyl-2-oxopentanoate. L-Leucine + 2-Oxoglutarate <=> 4-Methyl-2-oxopentanoate + L-Glutamate (R01090, EC 2.6.1.42). Catalysed by branched-chain amino acid aminotransferase: OYE22_04095, OYE22_04310, OYE22_08045.
2. 4-Methyl-2-oxopentanoate + Enzyme N6-(lipoyl)lysine => [Dihydrolipoyllysine-residue (2-methylpropanoyl)transferase] S-(3-methylbutanoyl)dihydrolipoyllysine. 4-Methyl-2-oxopentanoate + Thiamin diphosphate <=> 3-Methyl-1-hydroxybutyl-ThPP + CO2 (R07601, EC 1.2.4.4). Catalysed by 2-oxoisovalerate dehydrogenase E1 component subunit alpha: pdhA (OYE22_15640), pdhA (OYE22_15720); 2-oxoisovalerate dehydrogenase E1 component subunit beta: OYE22_15635, OYE22_15715. Then: 3-Methyl-1-hydroxybutyl-ThPP + Enzyme N6-(lipoyl)lysine <=> [Dihydrolipoyllysine-residue (2-methylpropanoyl)transferase] S-(3-methylbutanoyl)dihydrolipoyllysine + Thiamin diphosphate (R07602, EC 1.2.4.4). Catalysed by 2-oxoisovalerate dehydrogenase E1 component subunit alpha: pdhA; 2-oxoisovalerate dehydrogenase E1 component subunit beta: OYE22_15635, OYE22_15715.
3. [Dihydrolipoyllysine-residue (2-methylpropanoyl)transferase] S-(3-methylbutanoyl)dihydrolipoyllysine => 3-Methylbutanoyl-CoA + Enzyme N6-(dihydrolipoyl)lysine. 3-Methylbutanoyl-CoA + Enzyme N6-(dihydrolipoyl)lysine <=> CoA + [Dihydrolipoyllysine-residue (2-methylpropanoyl)transferase] S-(3-methylbutanoyl)dihydrolipoyllysine (R04097, EC 2.3.1.168). Catalysed by 2-oxoisovalerate dehydrogenase E2 component (dihydrolipoyl transacylase): OYE22_15630, OYE22_15710.
4. Enzyme N6-(dihydrolipoyl)lysine => Enzyme N6-(lipoyl)lysine. Enzyme N6-(dihydrolipoyl)lysine + NAD+ <=> Enzyme N6-(lipoyl)lysine + NADH + H+ (R07618, EC 1.8.1.4). Catalysed by dihydrolipoyl dehydrogenase: OYE22_06150, lpdA (OYE22_25920).
5. From the product of step 3: 3-Methylbutanoyl-CoA => 3-Methylcrotonyl-CoA. Reaction R04095.
6. 3-Methylcrotonyl-CoA => 3-Methylglutaconyl-CoA. Reaction R04138.
7. 3-Methylglutaconyl-CoA <=> (S)-3-Hydroxy-3-methylglutaryl-CoA. Reaction R02085.
8. (S)-3-Hydroxy-3-methylglutaryl-CoA => Acetoacetate. (S)-3-Hydroxy-3-methylglutaryl-CoA <=> Acetyl-CoA + Acetoacetate (R01360, EC 4.1.3.4). Catalysed by hydroxymethylglutaryl-CoA lyase: OYE22_22600.

## Further reactions
* 3-Methyl-2-oxobutanoic acid + Thiamin diphosphate => 2-Methyl-1-hydroxypropyl-ThPP. 3-Methyl-2-oxobutanoic acid + Thiamin diphosphate <=> 2-Methyl-1-hydroxypropyl-ThPP + CO2 (R07599, EC 1.2.4.4). Catalysed by 2-oxoisovalerate dehydrogenase E1 component subunit alpha: pdhA; 2-oxoisovalerate dehydrogenase E1 component subunit beta: OYE22_15635, OYE22_15715.
* 2-Methyl-1-hydroxypropyl-ThPP + Enzyme N6-(lipoyl)lysine <=> [Dihydrolipoyllysine-residue (2-methylpropanoyl)transferase] S-(2-methylpropanoyl)dihydrolipoyllysine + Thiamin diphosphate (R07600, EC 1.2.4.4). Catalysed by 2-oxoisovalerate dehydrogenase E1 component subunit alpha: pdhA; 2-oxoisovalerate dehydrogenase E1 component subunit beta: OYE22_15635, OYE22_15715.
* (S)-3-Methyl-2-oxopentanoic acid + Thiamin diphosphate => 2-Methyl-1-hydroxybutyl-ThPP. (S)-3-Methyl-2-oxopentanoic acid + Thiamin diphosphate <=> 2-Methyl-1-hydroxybutyl-ThPP + CO2 (R07603, EC 1.2.4.4). Catalysed by 2-oxoisovalerate dehydrogenase E1 component subunit alpha: pdhA; 2-oxoisovalerate dehydrogenase E1 component subunit beta: OYE22_15635, OYE22_15715.
* Enzyme N6-(lipoyl)lysine + 2-Methyl-1-hydroxybutyl-ThPP => [Dihydrolipoyllysine-residue (2-methylpropanoyl)transferase] S-(2-methylbutanoyl)dihydrolipoyllysine + Thiamin diphosphate. 2-Methyl-1-hydroxybutyl-ThPP + Enzyme N6-(lipoyl)lysine <=> [Dihydrolipoyllysine-residue (2-methylpropanoyl)transferase] S-(2-methylbutanoyl)dihydrolipoyllysine + Thiamin diphosphate (R07604, EC 1.2.4.4). Catalysed by 2-oxoisovalerate dehydrogenase E1 component subunit alpha: pdhA; 2-oxoisovalerate dehydrogenase E1 component subunit beta: OYE22_15635, OYE22_15715.
* [Dihydrolipoyllysine-residue (2-methylpropanoyl)transferase] S-(2-methylbutanoyl)dihydrolipoyllysine => (S)-2-Methylbutanoyl-CoA + Enzyme N6-(dihydrolipoyl)lysine. (S)-2-Methylbutanoyl-CoA + Enzyme N6-(dihydrolipoyl)lysine <=> CoA + [Dihydrolipoyllysine-residue (2-methylpropanoyl)transferase] S-(2-methylbutanoyl)dihydrolipoyllysine (R03174, EC 2.3.1.168). Catalysed by 2-oxoisovalerate dehydrogenase E2 component (dihydrolipoyl transacylase): OYE22_15630, OYE22_15710.
* 2-Methylbut-2-enoyl-CoA => (2S,3S)-3-Hydroxy-2-methylbutanoyl-CoA. (2S,3S)-3-Hydroxy-2-methylbutanoyl-CoA <=> 2-Methylbut-2-enoyl-CoA + H2O (R04204, EC 4.2.1.17). Catalysed by enoyl-CoA hydratase: OYE22_08490, OYE22_31195; 3-hydroxyacyl-CoA dehydrogenase / enoyl-CoA hydratase / 3-hydroxybutyryl-CoA epimerase: OYE22_29300.
* (2S,3S)-3-Hydroxy-2-methylbutanoyl-CoA <=> 2-Methylacetoacetyl-CoA. (2S,3S)-3-Hydroxy-2-methylbutanoyl-CoA + NAD+ <=> 2-Methylacetoacetyl-CoA + NADH + H+ (R04203, EC 1.1.1.35). Catalysed by 3-hydroxyacyl-CoA dehydrogenase / enoyl-CoA hydratase / 3-hydroxybutyryl-CoA epimerase: OYE22_29300.
* Acetyl-CoA <=> Acetoacetyl-CoA. 2 Acetyl-CoA <=> CoA + Acetoacetyl-CoA (R00238, EC 2.3.1.9). Catalysed by acetyl-CoA C-acetyltransferase: OYE22_08795, OYE22_21180, OYE22_25150, OYE22_29295.
* [Dihydrolipoyllysine-residue (2-methylpropanoyl)transferase] S-(2-methylpropanoyl)dihydrolipoyllysine => 2-Methylpropanoyl-CoA + Enzyme N6-(dihydrolipoyl)lysine. 2-Methylpropanoyl-CoA + Enzyme N6-(dihydrolipoyl)lysine <=> CoA + [Dihydrolipoyllysine-residue (2-methylpropanoyl)transferase] S-(2-methylpropanoyl)dihydrolipoyllysine (R02662, EC 2.3.1.168). Catalysed by 2-oxoisovalerate dehydrogenase E2 component (dihydrolipoyl transacylase): OYE22_15630, OYE22_15710.
* 2-Methylprop-2-enoyl-CoA => (S)-3-Hydroxyisobutyryl-CoA. 2-Methylprop-2-enoyl-CoA + H2O <=> (S)-3-Hydroxyisobutyryl-CoA (R04224, EC 4.2.1.17). Catalysed by enoyl-CoA hydratase: OYE22_08490, OYE22_31195; 3-hydroxyacyl-CoA dehydrogenase / enoyl-CoA hydratase / 3-hydroxybutyryl-CoA epimerase: OYE22_29300.
* (S)-Methylmalonate semialdehyde => Methylmalonate. (S)-Methylmalonate semialdehyde + NAD+ + H2O <=> Methylmalonate + NADH + H+ (R03869, EC 1.2.1.3). Catalysed by aldehyde dehydrogenase (NAD+): OYE22_00345, OYE22_05055, OYE22_18050, OYE22_20845.
* 3-Methylcrotonyl-CoA <=> 3-Hydroxyisovaleryl-CoA. 3-Hydroxyisovaleryl-CoA <=> 3-Methylcrotonyl-CoA + H2O (R04137, EC 4.2.1.17). Catalysed by enoyl-CoA hydratase: OYE22_08490, OYE22_31195; 3-hydroxyacyl-CoA dehydrogenase / enoyl-CoA hydratase / 3-hydroxybutyryl-CoA epimerase: OYE22_29300.
* Acetoacetate <=> Acetoacetyl-CoA. Succinyl-CoA + Acetoacetate <=> Succinate + Acetoacetyl-CoA (R00410, EC 2.8.3.5). Catalysed by 3-oxoacid CoA-transferase subunit A: OYE22_00510; 3-oxoacid CoA-transferase subunit B: OYE22_00515.
* Acetoacetate => Acetoacetyl-CoA. ATP + Acetoacetate + CoA <=> AMP + Diphosphate + Acetoacetyl-CoA (R01357, EC 6.2.1.16). Catalysed by acetoacetyl-CoA synthetase: OYE22_02120.
* L-Valine <=> 3-Methyl-2-oxobutanoic acid. L-Valine + 2-Oxoglutarate <=> 3-Methyl-2-oxobutanoic acid + L-Glutamate (R01214, EC 2.6.1.42). Catalysed by branched-chain amino acid aminotransferase: OYE22_04095, OYE22_04310, OYE22_08045.
* L-Valine <=> 3-Methyl-2-oxobutanoic acid. L-Valine + H2O + NAD+ <=> 3-Methyl-2-oxobutanoic acid + Ammonia + NADH + H+ (R01434, EC 1.4.1.23). Catalysed by valine dehydrogenase (NAD+): OYE22_14360.
* 2-Methyl-3-oxopropanoate => Propanoyl-CoA. 2-Methyl-3-oxopropanoate + CoA + NAD+ <=> Propanoyl-CoA + CO2 + NADH + H+ (R00922, EC 1.2.1.27). Catalysed by malonate-semialdehyde dehydrogenase (acetylating) / methylmalonate-semialdehyde dehydrogenase: OYE22_22785, OYE22_31175.
* L-Isoleucine <=> (S)-3-Methyl-2-oxopentanoic acid. L-Isoleucine + 2-Oxoglutarate <=> (S)-3-Methyl-2-oxopentanoic acid + L-Glutamate (R02199, EC 2.6.1.42). Catalysed by branched-chain amino acid aminotransferase: OYE22_04095, OYE22_04310, OYE22_08045.
* L-3-Aminoisobutanoate <=> (S)-Methylmalonate semialdehyde. L-3-Aminoisobutanoate + 2-Oxoglutarate <=> (S)-Methylmalonate semialdehyde + L-Glutamate (R04188, EC 2.6.1.22). Catalysed by 4-aminobutyrate aminotransferase / (S)-3-amino-2-methylpropionate transaminase / 5-aminovalerate transaminase: gabT (OYE22_07555).

## Modules complete in this genome
* Propanoyl-CoA metabolism, propanoyl-CoA => succinyl-CoA (M00741)
